AnabaenaPCC7120 (extrevaro/CYANICA): Glycogen and sucrose metabolism
Organism: an organism or community that the file does not name
23 reactions and 28 genes.

1. D-Glucitol:NAD+ 2-oxidoreductase, EC 1.1.1.14, 1.1.1.15
   NAD+ + D-Sorbitol ⇌ H+ + NADH + D-Fructose  (vegetative cell cytoplasm)
   Genes: alr2335 or alr5117

2. alpha,alpha-Trehalose glucohydrolase, EC 3.2.1.28
   H2O + alpha,alpha-Trehalose ⇌ beta-D-Glucose + alpha-D-Glucose  (vegetative cell cytoplasm)
   Genes: all0166

3. alpha-D-Glucoside glucohydrolase, EC 3.2.1.20, 3.2.1.3
   H2O + Maltose → 2 D-Glucose  (vegetative cell cytoplasm)
   Genes: alr4773 or alr5331

4. 1,4-alpha-D-Glucan:1,4-alpha-D-glucan 4-alpha-D-glycosyltransferase, EC 2.4.1.25, 3.2.1.33
   D-Glucose + Amylose → Maltose  (vegetative cell cytoplasm)
   Genes: alr3871

5. UDPglucose:NAD+ oxidoreductase, EC 1.1.1.22
   H2O + 2 NAD+ + UDP-glucose ⇌ 2 H+ + 2 NADH + UDP-glucuronate  (vegetative cell cytoplasm)
   Genes: alr0658

6. UTP:alpha-D-glucose-1-phosphate uridylyltransferase, EC 2.7.7.9
   UTP + D-Glucose 1-phosphate ⇌ PPi + UDP-glucose  (vegetative cell cytoplasm)
   Genes: all3274

7. UDPglucose 4-epimerase, EC 5.1.3.2
   UDP-glucose ⇌ UDP-alpha-D-galactose  (vegetative cell cytoplasm)
   Genes: all2853 or all4713

8. UDPglucose:D-fructose-6-phosphate 2-alpha-D-glucosyltransferase, EC 2.4.1.14
   UDP-glucose + D-Fructose 6-phosphate → UDP + Sucrose 6'-phosphate  (vegetative cell cytoplasm)
   Genes: alr3370 or all4376

9. Sucrose-6-phosphate phosphohydrolase, EC 3.1.3.24
   H2O + Sucrose 6'-phosphate → Pi + Sucrose  (vegetative cell cytoplasm)
   Genes: all0376

10. alpha-D-Glucoside glucohydrolase, EC 3.2.1.10, 3.2.1.20
   H2O + Sucrose → D-Glucose + D-Fructose  (vegetative cell cytoplasm)
   Genes: alr4773 or alr5331

11. UDPglucose:D-fructose 2-alpha-D-glucosyltransferase, EC 2.4.1.13
   UDP + Sucrose → UDP-glucose + D-Fructose  (vegetative cell cytoplasm)
   Genes: all1059 or all4985

12. UDP-glucose:glycogen 4-alpha-D-glucosyltransferase, EC 2.4.1.12
   UDP-glucose ⇌ UDP + Cellulose  (vegetative cell cytoplasm)
   Genes: alr3757

13. ADP-glucose:D-fructose 2-alpha-D-glucosyltransferase, EC 2.4.1.13
   ADP + Sucrose → D-Fructose + ADP-glucose  (vegetative cell cytoplasm)
   Genes: all1059 or all4985

14. ADP-glucose:1,4-alpha-D-glucan 4-alpha-D-glucosyltransferase, EC 2.4.1.21
   ADP-glucose → ADP + Amylose  (vegetative cell cytoplasm)
   Genes: alr0031 or alr1879

15. 1,4-alpha-D-Glucan:orthophosphate alpha-D-glucosyltransferase, EC 2.4.1.1
   Pi + Amylose → D-Glucose 1-phosphate  (vegetative cell cytoplasm)
   Genes: all2806 or all1272

16. ATP:alpha-D-glucose-1-phosphate adenyltransferase, EC 2.7.7.27
   ATP + D-Glucose 1-phosphate → PPi + ADP-glucose  (vegetative cell cytoplasm)
   Genes: all4645

17. CTP:D-glucose-1-phosphate cytidylyltransferase, EC 2.7.7.33
   D-Glucose 1-phosphate + CTP → PPi + CDP-glucose  (vegetative cell cytoplasm)
   Genes: alr2825

18. 1,4-alpha-D-Glucan:1,4-alpha-D-glucan, EC 2.4.1.18
   Amylose → Glycogen  (vegetative cell cytoplasm)
   Genes: all0713 or all0875

19. 1,4-alpha-D-Glucan glucanohydrolase, EC 3.2.1.1, 5.4.99.16
   H2O + Glycogen → Dextrin  (vegetative cell cytoplasm)
   Genes: alr2190

20. 1,3(1,3,1,4)-alpha-D-glucan 3-glucanohydrolase, EC 3.2.1.10, 3.2.1.20, 3.2.1.3, 3.2.1.48
   H2O + Dextrin → D-Glucose  (vegetative cell cytoplasm)
   Genes: alr1586

21. 1,4-alpha-D-Glucan:orthophosphate alpha-D-glucosyltransferase, EC 2.4.1.1, 2.4.1.11
   Pi + Glycogen → D-Glucose 1-phosphate  (vegetative cell cytoplasm)
   Genes: all2806 or all1272

22. R09995
   H2O + Glycogen → alpha,alpha-Trehalose  (vegetative cell cytoplasm)
   Genes: all0167 and all0168

23. RA0641, EC 3.2.1.-
   H2O + Glycogen → D-Glucose  (vegetative cell cytoplasm)
   Genes: all0167 and all0168

Genes: all0166, alr4773, alr5331, alr0658, all3274, all2853, all4713, alr3370, all4376, all0376, all1059, all4985, alr2335, alr5117, all4645, alr2825, alr1586, all2806, all1272, alr2190, all0713, all0875, alr0031, alr1879, alr3757, alr3871, all0167, all0168